203.100 (emmamglass/Bacterial_Pathogens_GENRE_Database), a genome-scale metabolic model of Campylobacter rectus: subsystems with one or two reactions
The model file names no subsystems; reactions are grouped by the subsystem or pathway that their identifiers have in BiGG, VMH, KEGG or MetaCyc, so a group may be only a fragment of its pathway.
The model names genes by KEGG entries, such as mfs:MFS40622_0746. These are probably homologs, not this organism's own genes.

Butirosin and neomycin biosynthesis
- NAD + FMNH2 <=> NADH + FMN + H+ in the cytosol. FMNH2:NAD+ oxidoreductase (EC 1.5.1.-, 1.5.1.29, 1.5.1.39), encoded by ag:BAE07058.
- NADPH + FMN + H+ <=> NADP + FMNH2 in the cytosol. FMN reductase (EC 1.5.1.-, 1.5.1.29, 1.5.1.38), encoded by ag:BAE07058.

S-methyl-5'-thioadenosine degradation III
- 5-Methylthioadenosine + H2O + H+ <=> 5'-Deoxy-5'-methylthioinosine + NH3 in the cytosol. S-Methyl-5'-Thioadenosine Amidohydrolase (EC 3.5.4.31), encoded by mfs:MFS40622_0746.

molybdenum cofactor biosynthesis
- Molybdopterin + ATP <=> 5'-O-{[({[(5aR,8R,9aR)-2-amino-4-oxo-6-sulfanyl-7-sulfido-3,5,5a,8,9a,10-hexahydro-4H-pyrano[3,2-g]pteridin-8-yl]methoxy}phosphinato)oxy]phosphinato}adenosine + PPi in the cytosol. ATP:molybdopterin adenylyltransferase (EC 2.7.7.75), encoded by crx:CRECT_1240.
- Molybdate + H+ + 5'-O-{[({[(5aR,8R,9aR)-2-amino-4-oxo-6-sulfanyl-7-sulfido-3,5,5a,8,9a,10-hexahydro-4H-pyrano[3,2-g]pteridin-8-yl]methoxy}phosphinato)oxy]phosphinato}adenosine <=> Mo-molybdopterin + H2O + AMP in the cytosol. Adenylyl-Molybdopterin:Molybdate Molybdate Transferase (Amp-Forming) (EC 2.10.1.1), encoded by pds:CAY62_06185 or crx:CRECT_1125 or aai:AARI_04680 or crx:CRECT_0152 or crx:CRECT_0325.

enterobacterial common antigen biosynthesis
- UDP-N-acetylglucosamine + Undecaprenylphosphate <=> UMP + Undecaprenyl diphospho N-acetyl-glucosamine in the cytosol. Udp-N-Acetyl-D-Glucosamine:Undecaprenyl-Phosphate N-Acetyl-D-Glucosamine Phosphotransferase (EC 2.7.8.33), encoded by gur:Gura_3046.

Fluorobenzoate degradation
- 5-Fluoromuconolactone + H2O <=> F- + 2 H+ + Maleylacetate in the cytosol. 5-fluoromuconolactone lactonohydrolase (EC 3.1.1.45), encoded by llu:AKJ09_01258 or xba:C7S18_18470 or crx:CRECT_1630.
- 4-Fluoromuconolactone + H2O <=> 2 H+ + F- + Maleylacetate in the cytosol. 4-fluoromuconolactone lactonohydrolase (EC 3.1.1.45), encoded by llu:AKJ09_01258 or xba:C7S18_18470 or crx:CRECT_1630.

Toluene degradation
- 2-Chloro-5-methyl-cis-dienelactone + H2O <=> 2-Chloro-5-methylmaleylacetate + H+ in the cytosol. Dienelactone Hydrolase (EC 3.1.1.45), encoded by llu:AKJ09_01258 or xba:C7S18_18470 or crx:CRECT_1630.
- 3-Chloro-2-methylmaleylacetate + H+ => 3-Chloro-2-methyldienelactone + H2O in the cytosol. Dienelactone Hydrolase (EC 3.1.1.45), encoded by llu:AKJ09_01258 or xba:C7S18_18470 or crx:CRECT_1630.

Streptomycin biosynthesis
- L-Inositol + NAD <=> 2-Inosose + NADH + H+ in the cytosol. myo-Inositol:NAD+ 2-oxidoreductase (EC 1.1.1.18), encoded by pad:TIIST44_07100 or cspf:CSF_1180.

Biosynthesis of unsaturated fatty acids
- 3-Oxostearoyl-CoA + NADPH + H+ <=> 3-Hydroxystearoyl-CoA + NADP in the cytosol. rxn07573 (EC 1.1.1.-), encoded by arp:NIES39_L05790 or pmx:PERMA_1399 or crx:CRECT_1797 or crx:CRECT_1029.

Carbon fixation in photosynthetic organisms
- D-fructose-6-phosphate + Glyceraldehyde3-phosphate <=> D-Xylulose5-phosphate + D-Erythrose4-phosphate in the cytosol. Transketolase, Putative (EC 2.2.1.1), encoded by crx:CRECT_0120.
- Glycerone-phosphate + D-Erythrose4-phosphate <=> Sedoheptulose 1,7-bisphosphate in the cytosol. Sedoheptulose 1,7-Bisphosphate D-Glyceraldehyde-3-Phosphate-Lyase (EC 4.1.2.-, 4.1.2.13), encoded by crx:CRECT_0938.

D-Arginine and D-ornithine metabolism
- D-Arginine + 2-Oxo acid <=> 2-Oxo-5-guanidinopentanoate + D-Amino acid in the cytosol. D-Arginine:2-oxoglutarate aminotransferase (EC 2.6.1.21), encoded by crx:CRECT_0986.
- D-Ornithine + 2-Oxo acid <=> 2-Oxo-5-aminovalerate + D-Amino acid in the cytosol. D-Ornithine:2-oxoglutarate aminotransferase (EC 2.6.1.21), encoded by crx:CRECT_0986.

superpathway of (Kdo)2-lipid A biosynthesis
- D-Ribulose5-phosphate <=> D-Arabinose5-phosphate in the cytosol. D-Arabinose-5-Phosphate Aldose-Ketose-Isomerase (EC 5.3.1.13), encoded by crx:CRECT_0025 or cgeo:CGEO_0112 or cha:CHAB381_1749.

N-Glycan biosynthesis
- Dolichyl phosphate + H+ + GDP-mannose <=> Dolichyl phosphate D-mannose + GDP in the cytosol. GDPmannose:dolichyl-phosphate O-beta-D-mannosyltransferase (EC 2.4.1.83), encoded by bvo:Pan97_49090.

Starch and sucrose metabolism
- UDP => UDP-glucose in the cytosol. UDP-glucose:glycogen 4-alpha-D-glucosyltransferase (EC 2.4.1.11, 2.4.1.12, 2.4.1.168), encoded by bha:BH3376 or led:BBK82_21180 or metd:C0214_15080 or ali:AZOLI_p60238 or bamf:U722_19950 or tcm:HL41_06740.
- UDPglucuronate <=> UDPgalacturonate in the cytosol. UDP glucuronic epimerase (EC 5.1.3.6), encoded by crx:CRECT_1689 or deo:CAY53_10930.

Caprolactam degradation
- N-Cyclohexylformamide + H+ <=> Cyclohexyl isocyanide + H2O in the cytosol. N-cyclohexylformamide hydro-lyase (EC 4.2.1.103), encoded by lrz:BJI69_17595 or abu:Abu_1562.
- 2-Oxepanone + H2O => 6-Hydroxyhexanoate + H+ in the cytosol. epsilon-Caprolactone lactonohydrolase (EC 3.1.1.-, 3.1.1.17), encoded by brc:BCCGELA001_30945.

Phenylpropanoid biosynthesis
- 4-Coumarate + H+ => 4-Vinylphenol + CO2 in the cytosol. phenylacrylic acid decarboxylase (EC 4.1.1.-), encoded by cju:C8J_0719.
- Caffeate + H+ => 3,4-Dihydroxystyrene + CO2 in the cytosol. rxn02415 (EC 4.1.1.-), encoded by cju:C8J_0719.

Pentose and glucuronate interconversions
- 2,5-Dioxopentanoate + H2O + NADP <=> NADPH + 2-Oxoglutarate + 2 H+ in the cytosol. 2,5-dioxopentanoate:NADP+ 5-oxidoreductase (EC 1.2.1.26, 1.2.1.3), encoded by crx:CRECT_2215.
- UTP + Glucose-1-phosphate <=> PPi + UDP-glucose in the cytosol. GALU (EC 2.7.7.9), encoded by crx:CRECT_0647.

Insect hormone biosynthesis
- Farnesal <=> Farnesoic acid in the cytosol. rxn11532, encoded by crx:CRECT_2215.

Ascorbate and aldarate metabolism
- Glucurone + 2 H2O + NAD <=> D-Glucarate + NADH + 3 H+ in the cytosol. D-Glucuronolactone:NAD+ oxidoreductase (EC 1.2.1.3), encoded by crx:CRECT_2215.

Zeatin biosynthesis
- tRNA + DMAPP <=> tRNA containing 6-isopentenyladenosine + PPi in the cytosol. delta2-isopentenyl-diphosphate:tRNA isopentenyltransferase (EC 2.5.1.75), encoded by crx:CRECT_2119.

Kdo transfer to lipid IVA III (Chlamydia)
- CMP-KDO + kdo2-lipid iva <=> Kdo3-lipid IVA + CMP + H+ in the cytosol. Cmp-3-Deoxy-D-Manno-Oct-2-Ulosonate:(Kdo)2-Lipid Iva 3-Deoxy-D-Manno-Oct-2-Ulosonate Transferase [(2->8) Glycosidic Bond-Forming] (EC 2.4.99.14), encoded by crx:CRECT_1504 or hor:Hore_18890 or hhl:Halha_2401 or gdj:Gdia_3122.

Benzoate degradation
- 2-Hydroxymuconate <=> 4-Oxalocrotonate in the cytosol. 4-oxalocrotonate tautomerase (EC 5.3.2.-, 5.3.2.6), encoded by crx:CRECT_2212 or crx:CRECT_0743.

Xylene degradation
- 2-Hydroxy-5-methyl-cis,cis-muconate <=> 2-Oxo-5-methyl-cis-muconate in the cytosol. 2-Hydroxy-5-Methyl-Cis,Cis-Muconate 2-Oxo-5-Methyl-Cis-Muconate Isomerase (EC 5.3.2.-), encoded by crx:CRECT_2212 or crx:CRECT_0743.

Glycosphingolipid biosynthesis - ganglio series
- GM2 + H2O <=> N-Acetyl-beta-D-galactosamine + GM3 in the cytosol. N-Acetyl-D-galactosaminyl-(N-acetylneuraminyl)-D-galactosyl-D- glucosylceramide N-acetylhexosaminohydrolase (EC 3.2.1.52), encoded by fls:GLV81_17580.

Polyketide sugar unit biosynthesis
- dTDP-3-oxo-4,6-dideoxy-D-glucose + L-Glutamate <=> dTDP-3-amino-3,4,6-trideoxy-D-glucose + 2-Oxoglutarate in the cytosol. Dtdp-3-Amino-3,4,6-Trideoxy-D-Glucose:2-Oxoglutarate Aminotransferase (EC 2.6.1.-), encoded by sen:SACE_0734.

Drug metabolism - other enzymes
- 6-Thioinosine 5'-monophosphate + H2O + NAD <=> 6-Thioxanthine 5'-monophosphate + NADH + H+ in the cytosol. 6-thioinosine 5'-monophosphate:NAD+ oxidoreductase (EC 1.1.1.205), encoded by crx:CRECT_1053.
- H2O + ATP + L-Glutamine + 6-Thioxanthine 5'-monophosphate <=> 6-Thioguanosine monophosphate + PPi + AMP + L-Glutamate + 3 H+ in the cytosol. 6-Thioxanthine 5'-Monophosphate:L-Glutamine Amido-Ligase (Amp-Forming) (EC 6.3.5.2), encoded by crx:CRECT_0465.

Galactose metabolism
- UDP-glucose <=> UDP-galactose in the cytosol. 4-epimerase (EC 5.1.3.2), encoded by crx:CRECT_1685 or mbur:EQU24_06740.
- H2O => beta D-Galactose in the cytosol. Galactan Galactohydrolase (EC 3.2.1.145, 3.2.1.23), encoded by pdi:BDI_1518.

Styrene degradation
- Acrylamide + H2O => Acrylate + NH3 in the cytosol. Acrylamidase (EC 3.5.1.4), encoded by lagg:B0E33_10030.
- NH3 + PACT => Benzyl cyanide + 2 H2O + H+ in the cytosol. NIT2 (NITRILASE 2) (EC 3.5.5.1), encoded by ccv:CCV52592_0982.

superpathway of seleno-compound metabolism
- O-Acetyl-L-serine + Selenide <=> Acetate + Selenocysteine in the cytosol. O3-Acetyl-L-serine acetate-lyase (adding hydrogen sulfide) (EC 2.5.1.47), encoded by crx:CRECT_0772.

Taurine and hypotaurine metabolism
- ATP + Acetate <=> Acetylphosphate + ADP in the cytosol. Acetate Kinase (Ec:2.7.2.1) (EC 2.7.2.15), encoded by crx:CRECT_1158.
- Phosphate + Acetyl-CoA <=> CoA + Acetylphosphate in the cytosol. Acetyl-Coa:Phosphate Acetyltransferase (EC 2.3.1.8), encoded by crx:CRECT_1157.

Biosynthesis of type II polyketide products
- Tetracenomycin B2 => Tetracenomycin B3 in the cytosol. rxn04545, encoded by ag:CAP12605.
- Tetracenomycin A2 => Tetracenomycin E in the cytosol. S-Adenosyl-L-Methionine:Tetracenomycin-E O-Methyltransferase (EC 2.1.1.-), encoded by ag:CAP12605.

fatty acid beta-oxidation II (peroxisome)
- Hexanoyl-CoA + O2 => (2E)-Hexenoyl-CoA + H2O2 in the cytosol. Acyl-Coa Oxidase (EC 1.3.3.6), encoded by cthm:CFE_1422 or fnu:FN1424.

Geraniol degradation
- (2E)-5-Methylhexa-2,4-dienoyl-CoA + H2O <=> 3-Hydroxy-5-methylhex-4-enoyl-CoA in the cytosol. 3-hydroxy-5-methylhex-4-enoyl-CoA hydro-lyase (EC 4.2.1.-, 4.2.1.17), encoded by cij:WG74_03375.

unsaturated, even numbered fatty acid beta-oxidation
- 3-Hydroxybutanoyl-CoA <=> H2O + Crotonyl-CoA in the cytosol. Atech2 (EC 4.2.1.119, 4.2.1.17, 4.2.1.55), encoded by cij:WG74_03375.

Biosynthesis of ansamycins
- Aminofructose 6-phosphate + ribose-5-phosphate <=> Iminoerythrose 4-phosphate + Sedoheptulose7-phosphate in the cytosol. 1-deoxy-1-imino-D-erythrose 4-phosphate synthase (EC 2.2.1.1), encoded by crx:CRECT_0120.
- Proansamitocin <=> 19-Chloroproansamitocin in the cytosol. R09851, encoded by srw:TUE45_00076.

Cyanoamino acid metabolism
- alpha-Aminopropiononitrile + 2 H2O + H+ <=> NH3 + D-Alanine in the cytosol. alpha-Aminopropiononitrile aminohydrolase (EC 3.5.5.1), encoded by ccv:CCV52592_0982.
- 4-Amino-4-cyanobutanoic acid + 2 H2O <=> NH3 + D-Glutamate in the cytosol. gamma-Amino-gamma-cyanobutanoate aminohydrolase (EC 3.5.5.1), encoded by ccv:CCV52592_0982.

Arachidonic acid metabolism
- Lecithin + H2O <=> Arachidonate + 2-Lysolecithin in the cytosol. Phosphatidylcholine 2-acylhydrolase (EC 3.1.1.4), encoded by crx:CRECT_0203.

Ether lipid metabolism
- 1-Radyl-2-acyl-sn-glycero-3-phosphocholine + H2O <=> 1-Alkyl-sn-glycero-3-phosphocholine + Carboxylic acid + H+ in the cytosol. Plasmanylcholine 2-acylhydrolase (EC 3.1.1.4), encoded by crx:CRECT_0203.
- Plasmenylethanolamine + H2O <=> 1-Alkenylglycerophosphoethanolamine + Carboxylic acid + H+ in the cytosol. Plasmenylethanolamine 2-acylhydrolase (EC 3.1.1.4), encoded by crx:CRECT_0203.

Linoleic acid metabolism
- H2O + Lecithin <=> Linoleate + 2-Lysolecithin in the cytosol. Phosphatidylcholine 2-acylhydrolase (EC 3.1.1.4), encoded by crx:CRECT_0203.

alpha-Linolenic acid metabolism
- H2O + Lecithin <=> Linolenate + 3-Lysolecithin in the cytosol. rxn07650 (EC 3.1.1.32), encoded by crx:CRECT_0203.
- H2O + Lecithin <=> Linolenate + 2-Lysolecithin in the cytosol. rxn07649 (EC 3.1.1.4), encoded by crx:CRECT_0203.

cyanate degradation
- H+ + H2CO3 <=> H2O + CO2 in the cytosol. Carbonic acid hydro-lyase (EC 4.2.1.1), encoded by crx:CRECT_0139.

superpathway of phospholipid biosynthesis I (bacteria)
- (2R)-2,3-bis(octadecanoyloxy)propyl phosphate + CTP <=> CDP-1,2-dioctadecanoylglycerol + PPi in the cytosol. Cytidine Diphosphoglyceride Pyrophosphorylase (EC 2.7.7.41), no gene assigned.

lovastatin biosynthesis
- 11 NADPH + S-Adenosyl-L-methionine + Acetyl-CoA + 18 H+ + 8 Malonyl-CoA => 6 H2O + 11 NADP + 9 CoA + 8 CO2 + S-Adenosyl-homocysteine + Dihydromonacolin L in the cytosol. Acyl-Coa:Malonyl-Coa C-Acyltransferase (Decarboxylating, Oxoacyl- And Enoyl-Reducing, Thioester-Hydrolysing) (EC 2.3.1.161), no gene assigned.

archaetidylserine and archaetidylethanolamine biosynthesis
- 16 Oxidized-ferredoxins + (2S)-2,3-bis{[(3R,7R,11R)-3,7,11,15-tetramethylhexadecyl]oxy}propyl phosphate <=> 2,3-Bis-O-(geranylgeranyl)glycerol 1-phosphate + 16 Reduced-ferredoxins + 16 H+ in the cytosol. rxn45744_c, no gene assigned.

oleate biosynthesis III (cyanobacteria)
- Glycerol-3-phosphate + Stearoyl-[acyl-carrier protein] <=> 1-octadecanoyl-sn-glycerol 3-phosphate + ACP in the cytosol. glycerol-3-phosphate acyltransferase (C18:0), no gene assigned.

Tropane, piperidine and pyridine alkaloid biosynthesis
- 4 Pyruvate + 3 Cadaverine <=> 17-Oxosparteine + 3 H2O + 4 L-Alanine + H+ in the cytosol. R09048, no gene assigned.
- 17-Oxosparteine <=> Lupanine in the cytosol. R09049, no gene assigned.

superpathway of chorismate metabolism
- L-Glutamate => L-Glutamine + Chorismate in the cytosol. rxn47399_c (EC 2.6.1.85), no gene assigned.

superpathway of coenzyme A biosynthesis III (mammals)
- ADP + H+ => ATP + PAN in the cytosol. type III pantothenate kinase (EC 2.7.1.33), no gene assigned.

superpathway of indole-3-acetate conjugate biosynthesis
- ATP + L-Leucine + Indoleacetate => PPi + AMP + H+ in the cytosol. rxn46381_c, no gene assigned.

glycolate degradation II
- H+ + 6 Glycolate => 4 H2O + 2 CO2 + Acetate + 2 Succinate in the cytosol. RXN-1744, no gene assigned.

L-histidine degradation VI
- H2O + 4-Oxoglutaramate => NH3 + 2-Oxoglutarate in the cytosol. Hydrolysis (non-enzymatic), no gene assigned.

indolmycin biosynthesis
- Pyruvate + L-Tryptophan => L-Alanine in the cytosol. rxn46162_c (EC 2.6.1.99), no gene assigned.

superpathway of L-arginine, putrescine, and 4-aminobutanoate degradation
- ATP + L-Glutamate + Putrescine => ADP + Phosphate + H+ in the cytosol. rxn41010_c (EC 6.3.1.11), no gene assigned.

iron reduction and absorption
- 2 Fe2+ [extracellular] <=> 2 Fe2+ [cytosol]. RXN-9458.ce, no gene assigned.